One subsystem of Model Exported from COBRA Toolbox (hongzhonglu/yeast_GEM_multi_omics_analysis), a genome-scale metabolic model of Saccharomyces cerevisiae S288C: 49 reactions.

reaction | equation | compartment | EC | gene rule | PMID
1D-myo-inositol 1,3,4,5,6-pentakisphosphate diffusion | myo-inositol 1,3,4,5,6-pentakisphosphate (s_1156) <=> myo-inositol 1,3,4,5,6-pentakisphosphate (s_1157) | cytoplasm | - | - | -
2-oxoglutarate transport | 2-oxoglutarate (s_0180) <=> 2-oxoglutarate (s_0183) | cytoplasm | - | - | -
acetate transport | acetate (s_0362) <=> acetate (s_0366) | cytoplasm | - | - | -
acetyl-CoA transport | acetyl-CoA (s_0373) <=> acetyl-CoA (s_0377) | cytoplasm | - | - | -
ADP transport | ADP (s_0394) <=> ADP (s_0398) | cytoplasm | - | - | -
AMP transport | AMP (s_0425) <=> AMP (s_0423) | cytoplasm | - | - | -
ATP diffusion | ATP (s_0434) <=> ATP (s_0438) | cytoplasm | - | - | -
bicarbonate transport | bicarbonate (s_0445) <=> bicarbonate (s_0448) | cytoplasm | - | - | -
CDP transport | CDP (s_0467) <=> CDP (s_0468) | cytoplasm | - | - | -
CO2 transport | carbon dioxide (s_0461) <=> carbon dioxide (s_0456) | cytoplasm | - | - | -
coenzyme A transport | coenzyme A (s_0529) <=> coenzyme A (s_0533) | cytoplasm | - | - | -
dADP transport | dADP (s_0582) <=> dADP (s_0583) | cytoplasm | - | - | -
dCDP transport | dCDP (s_0587) <=> dCDP (s_0588) | cytoplasm | - | - | -
deamino-NAD+ diffusion | deamido-NAD(+) (s_0591) <=> deamido-NAD(+) (s_0593) | cytoplasm | - | - | -
dGDP transport | dGDP (s_0613) <=> dGDP (s_0614) | cytoplasm | - | - | -
dUDP diffusion | dUDP (s_0652) <=> dUDP (s_0653) | cytoplasm | - | - | -
dUMP transport | dUMP (s_0654) <=> dUMP (s_0655) | cytoplasm | - | - | -
GDP transport | GDP (s_0739) <=> GDP (s_0742) | cytoplasm | - | - | -
H+ diffusion | H+ (s_0794) <=> H+ (s_0800) | cytoplasm | - | - | -
hydrogen peroxide transport | hydrogen peroxide (s_0837) <=> hydrogen peroxide (s_0839) | cytoplasm | - | - | -
inositol hexakisphosphate transport | myo-inositol hexakisphosphate (s_1158) <=> myo-inositol hexakisphosphate (s_1159) | cytoplasm | - | - | -
L-glutamate transport | L-glutamate (s_0991) <=> L-glutamate (s_0994) | cytoplasm | - | - | -
L-glutamine transport | L-glutamine (s_0999) <=> L-glutamine (s_1001) | cytoplasm | - | - | -
nicotinamide diffusion | nicotinamide (s_1216) <=> nicotinamide (s_1217) | cytoplasm | - | - | -
NMN transport | NMN (s_1224) <=> NMN (s_1227) | cytoplasm | - | - | -
UMP transport | UMP (s_1545) <=> UMP (s_1548) | cytoplasm | - | - | -
water diffusion | H2O (s_0803) <=> H2O (s_0808) | cytoplasm | - | - | -
1-phosphatidyl-1D-myo-inositol 4,5-bisphosphate (1-16:0, 2-16:1) transport, nucleus-cytoplasm | 1-phosphatidyl-1D-myo-inositol 4,5-bisphosphate (1-16:0, 2-16:1) (s_3400) <=> 1-phosphatidyl-1D-myo-inositol 4,5-bisphosphate (1-16:0, 2-16:1) (s_3496) | cytoplasm | - | - | -
1-phosphatidyl-1D-myo-inositol 4,5-bisphosphate (1-16:1, 2-16:1) transport, nucleus-cytoplasm | 1-phosphatidyl-1D-myo-inositol 4,5-bisphosphate (1-16:1, 2-16:1) (s_3401) <=> 1-phosphatidyl-1D-myo-inositol 4,5-bisphosphate (1-16:1, 2-16:1) (s_3499) | cytoplasm | - | - | -
1-phosphatidyl-1D-myo-inositol 4,5-bisphosphate (1-18:0, 2-16:1) transport, nucleus-cytoplasm | 1-phosphatidyl-1D-myo-inositol 4,5-bisphosphate (1-18:0, 2-16:1) (s_3402) <=> 1-phosphatidyl-1D-myo-inositol 4,5-bisphosphate (1-18:0, 2-16:1) (s_3501) | cytoplasm | - | - | -
1-phosphatidyl-1D-myo-inositol 4,5-bisphosphate (1-18:1, 2-16:1) transport, nucleus-cytoplasm | 1-phosphatidyl-1D-myo-inositol 4,5-bisphosphate (1-18:1, 2-16:1) (s_3403) <=> 1-phosphatidyl-1D-myo-inositol 4,5-bisphosphate (1-18:1, 2-16:1) (s_3503) | cytoplasm | - | - | -
1-phosphatidyl-1D-myo-inositol 4,5-bisphosphate (1-16:0, 2-18:1) transport, nucleus-cytoplasm | 1-phosphatidyl-1D-myo-inositol 4,5-bisphosphate (1-16:0, 2-18:1) (s_3404) <=> 1-phosphatidyl-1D-myo-inositol 4,5-bisphosphate (1-16:0, 2-18:1) (s_3505) | cytoplasm | - | - | -
1-phosphatidyl-1D-myo-inositol 4,5-bisphosphate (1-16:1, 2-18:1) transport, nucleus-cytoplasm | 1-phosphatidyl-1D-myo-inositol 4,5-bisphosphate (1-16:1, 2-18:1) (s_3405) <=> 1-phosphatidyl-1D-myo-inositol 4,5-bisphosphate (1-16:1, 2-18:1) (s_3507) | cytoplasm | - | - | -
1-phosphatidyl-1D-myo-inositol 4,5-bisphosphate (1-18:0, 2-18:1) transport, nucleus-cytoplasm | 1-phosphatidyl-1D-myo-inositol 4,5-bisphosphate (1-18:0, 2-18:1) (s_3406) <=> 1-phosphatidyl-1D-myo-inositol 4,5-bisphosphate (1-18:0, 2-18:1) (s_3509) | cytoplasm | - | - | -
1-phosphatidyl-1D-myo-inositol 4,5-bisphosphate (1-18:1, 2-18:1) transport, nucleus-cytoplasm | 1-phosphatidyl-1D-myo-inositol 4,5-bisphosphate (1-18:1, 2-18:1) (s_3407) <=> 1-phosphatidyl-1D-myo-inositol 4,5-bisphosphate (1-18:1, 2-18:1) (s_3511) | cytoplasm | - | - | -
diglyceride (1-16:0, 2-16:1) transport, nucleus-cytoplasm | diglyceride (1-16:0, 2-16:1) (s_3513) <=> diglyceride (1-16:0, 2-16:1) (s_3497) | cytoplasm | - | - | -
diglyceride (1-16:1, 2-16:1) transport, nucleus-cytoplasm | diglyceride (1-16:1, 2-16:1) (s_3514) <=> diglyceride (1-16:1, 2-16:1) (s_3500) | cytoplasm | - | - | -
diglyceride (1-18:0, 2-16:1) transport, nucleus-cytoplasm | diglyceride (1-18:0, 2-16:1) (s_3515) <=> diglyceride (1-18:0, 2-16:1) (s_3502) | cytoplasm | - | - | -
diglyceride (1-18:1, 2-16:1) transport, nucleus-cytoplasm | diglyceride (1-18:1, 2-16:1) (s_3516) <=> diglyceride (1-18:1, 2-16:1) (s_3504) | cytoplasm | - | - | -
diglyceride (1-16:0, 2-18:1) transport, nucleus-cytoplasm | diglyceride (1-16:0, 2-18:1) (s_3517) <=> diglyceride (1-16:0, 2-18:1) (s_3506) | cytoplasm | - | - | -
diglyceride (1-16:1, 2-18:1) transport, nucleus-cytoplasm | diglyceride (1-16:1, 2-18:1) (s_3518) <=> diglyceride (1-16:1, 2-18:1) (s_3508) | cytoplasm | - | - | -
diglyceride (1-18:0, 2-18:1) transport, nucleus-cytoplasm | diglyceride (1-18:0, 2-18:1) (s_3519) <=> diglyceride (1-18:0, 2-18:1) (s_3510) | cytoplasm | - | - | -
diglyceride (1-18:1, 2-18:1) transport, nucleus-cytoplasm | diglyceride (1-18:1, 2-18:1) (s_3520) <=> diglyceride (1-18:1, 2-18:1) (s_3512) | cytoplasm | - | - | -
ADP-ribose transport | ADP-ribose (s_3761) <=> ADP-ribose (s_0402) | cytoplasm | - | - | -
UDP transport | UDP (s_1538) <=> UDP (s_1540) | cytoplasm | - | - | -
TRX1 disulphide transport | TRX1 disulphide (s_1620) <=> TRX1 disulphide (s_1622) | cytoplasm | - | - | -
(R)-acetoin transport | (R)-acetoin (s_0020) + H+ (s_0794) <=> H+ (s_0800) + (R)-acetoin (s_3751) | cytoplasm | - | - | -
S-adenosyl-L-methionine transport | S-adenosyl-L-methionine (s_1416) <=> S-adenosyl-L-methionine (s_3818) | cytoplasm | - | - | -
polyphosphate transport, c-n | H+ (s_0794) + polyphosphate (s_4018) <=> H+ (s_0800) + polyphosphate (s_4292) | cytoplasm | - | - | -

Subsystem: Transport [c, n]